One subsystem of L_lactis_310 (DriesClose/Validation-PaRMMoSaHN), a genome-scale metabolic model of an organism or community that the file does not name: 10 reactions and 5 genes.

- 3 H2O + GTP → PPi + 3 H+ + Formate + 2,5-Diamino-6-(5'-phosphoribosylamino)-4-pyrimidineone in the cytosol. GTP 7,8-8,9-dihydrolase (diphosphate-forming) (EC 3.5.4.25), encoded by MAHDIM_06030.
- H2O + H+ + 2,5-Diamino-6-(5'-phosphoribosylamino)-4-pyrimidineone → NH3 + 5-Amino-6--5-phosphoribosylaminouracil in the cytosol. 2,5-Diamino-6-hydroxy-4-(5-phosphoribosylamino)-pyrimidine 2-aminohydrolase (EC 3.5.4.26), encoded by MAHDIM_06020.
- NADP + 5-Amino-6--5-phosphoribitylaminouracil ⇌ H+ + NADPH + 5-Amino-6--5-phosphoribosylaminouracil in the cytosol. 5-amino-6-(5-phosphoribitylamino)uracil:NADP+ 1'-oxidoreductase (EC 1.1.1.193), encoded by MAHDIM_06020.
- D-Ribulose5-phosphate → H+ + Formate + 3-4-dihydroxy-2-butanone4-phosphate in the cytosol. D-ribulose 5-phosphate formate-lyase (L-3,4-dihydroxybutan-2-one 4-phosphate-forming) (EC 4.1.99.12), encoded by MAHDIM_06030.
- 4--1-D-Ribitylamino-5-aminouracil + 3-4-dihydroxy-2-butanone4-phosphate ⇌ 2 H2O + Phosphate + H+ + 6-7-Dimethyl-8--1-D-ribityllumazine in the cytosol. 5-amino-6-(D-ribitylamino)uracil butanedionetransferase (EC 2.5.1.78), encoded by MAHDIM_06035.
- H+ + 2 6-7-Dimethyl-8--1-D-ribityllumazine → Riboflavin + 4--1-D-Ribitylamino-5-aminouracil in the cytosol. 6,7-Dimethyl-8-(1-D-ribityl)lumazine:6,7-dimethyl-8-(1-D-ribityl)lumazine 2,3-butanediyltransferase (EC 2.5.1.9), encoded by MAHDIM_06025.
- Riboflavin + ATP → H+ + ADP + FMN in the cytosol. ATP:riboflavin 5'-phosphotransferase (EC 2.7.1.26), encoded by MAHDIM_06435.
- ATP + FMN ⇌ PPi + FAD in the cytosol. ATP:FMN adenylyltransferase (EC 2.7.7.2), encoded by MAHDIM_06435.
- H2O + H+ + 2,5-diamino-6-ribitylamino-4(3H)-pyrimidinone 5'-phosphate → NH3 + 5-Amino-6--5-phosphoribitylaminouracil in the cytosol. 2,5-diamino-6-ribitylamino-4(3H)-pyrimidinone 5'-phosphate deaminase (EC 3.5.4.26), encoded by MAHDIM_06020.
- H2O + 5-Amino-6--5-phosphoribitylaminouracil → Phosphate + 4--1-D-Ribitylamino-5-aminouracil in the cytosol. pyrimidine phosphatase (EC 3.1.3.104), no gene assigned.

Subsystem: flavin biosynthesis I (bacteria and plants)